One subsystem of C_acetobutylicum (DriesClose/Validation-PaRMMoSaHN), a genome-scale metabolic model of an organism or community that the file does not name: 31 reactions and 14 genes.

reaction | equation | compartment | EC | gene rule | PMID
glycine:oxygen oxidoreductase (deaminating) | H2O + O2 + Glycine -> H2O2 + Glyoxalate + NH3 | cytosol | 1.4.3.3, 1.4.3.19 | - | -
butanoyl-CoA:glyoxylate C-butanoyltransferase (thioester-hydrolysing, 1-carboxypropyl-forming) | H2O + Glyoxalate + Butyryl-CoA -> H+ + CoA + 3-Ethylmalate | cytosol | 2.3.3.7, 4.1.3.10 | - | -
Ethanol:NAD+ oxidoreductase | NAD + Ethanol <-> H+ + NADH + Acetaldehyde | cytosol | 1.1.1.1 | BCPNCO_17245 or BCPNCO_19285 or BCPNCO_19935 | -
rxn00544 | TPP + Acetaldehyde <-> 2-Hydroxyethyl-ThPP | cytosol | 4.1.1.1 | BCPNCO_19235 | -
(2R,3S)-3-methylmalate:NAD+ oxidoreductase | NAD + D-erythro-3-Methylmalate -> CO2 + NADH + 2-Oxobutyrate | cytosol | 1.1.1.85 | BCPNCO_05145 or BCPNCO_16175 | -
Glycerol:NAD+ oxidoreductase | NAD + Glycerol <-> H+ + NADH + D-Glyceraldehyde | cytosol | 1.1.1.1 | BCPNCO_10105 or BCPNCO_17245 or BCPNCO_19285 or BCPNCO_19935 | -
Retinol:NAD+ oxidoreductase | NAD + Retinol <-> H+ + NADH + Retinal | cytosol | 1.1.1.1 | BCPNCO_17050 or BCPNCO_17245 or BCPNCO_19285 or BCPNCO_19935 | -
Propane-1,3-diol:NAD+ 1-oxidoreductase | H+ + NADH + Propanal <-> NAD + Optal | cytosol | 1.1.1.1 | BCPNCO_16855 or BCPNCO_16860 or BCPNCO_17245 or BCPNCO_19285 or BCPNCO_19415 or BCPNCO_19935 | -
Phenylethylalcohol:NAD+ oxidoreductase | NAD + 2-phenylethanol <-> H+ + NADH + alpha-Tolualdehyde | cytosol | 1.1.1.1 | BCPNCO_17245 or BCPNCO_19285 or BCPNCO_19935 | -
(3S)-3-Methyl-2-oxopentanoate carboxy-lyase | H+ + 3MOP -> CO2 + 2-Methylbutanal | cytosol | 4.1.1.72 | BCPNCO_19235 | -
4-Hydroxyphenylethanol:NAD+ oxidoreductase | NAD + Tyrosol <-> H+ + NADH + 4-Hydroxyphenylacetaldehyde | cytosol | 1.1.1.1 | BCPNCO_17245 or BCPNCO_19285 or BCPNCO_19935 | -
3-Isopropylmalate:NAD+ oxidoreductase | NAD + 3-Isopropylmalate <-> H+ + NADH + 2-isopropyl-3-oxosuccinate | cytosol | 1.1.1.85 | BCPNCO_05145 or BCPNCO_16175 | -
rxn03282 | NAD + 5beta-Cholestane-3alpha,7alpha,26-triol <-> H+ + NADH + 3alpha,7alpha-Dihydroxy-5beta-cholestan-26-al | cytosol | 1.1.1.1 | BCPNCO_17245 or BCPNCO_19285 or BCPNCO_19935 | -
3,4-Dihydroxyphenylethyleneglycol:NAD+ oxidoreductase | NAD + 3,4-Dihydroxyphenylethyleneglycol <-> H+ + NADH + 3,4-Dihydroxymandelaldehyde | cytosol | 1.1.1.1 | BCPNCO_17245 or BCPNCO_19285 or BCPNCO_19935 | -
3-Methylbutanol:NAD(P) oxidoreductase | NAD + Isoamyl alcohol <-> H+ + NADH + 3-Methylbutanal | cytosol | 1.1.1.1 | BCPNCO_17245 or BCPNCO_19285 or BCPNCO_19935 | -
D-alanine:oxygen oxidoreductase (deaminating) | H2O + O2 + D-Alanine -> Pyruvate + H2O2 + NH3 | cytosol | 1.4.3.3, 1.4.3.19 | - | -
pyruvate:thiamin diphosphate acetaldehydetransferase (decarboxylating) | H+ + Pyruvate + TPP -> CO2 + 2-Hydroxyethyl-ThPP | cytosol | 2.2.1.6, 4.1.3.18 | ((BCPNCO_16165 or BCPNCO_18665) and BCPNCO_16195) or BCPNCO_19235 | -
pyruvate carboxy-lyase (acetaldehyde-forming) | H+ + Pyruvate -> CO2 + Acetaldehyde | cytosol | 4.1.1.1 | BCPNCO_19235 | -
sarcosine:oxygen oxidoreductase (deaminating) | H2O + O2 + Sarcosine -> H2O2 + Glyoxalate + Methanamine | cytosol | 1.4.3.3, 1.4.3.19 | - | -
N-ethylglycine:oxygen oxidoreductase (deaminating) | H2O + O2 + N-Ethylglycine -> H2O2 + Glyoxalate + Ethylamine | cytosol | 1.4.3.3, 1.4.3.19 | - | -
1-hydroxymethylnaphthalene:NAD+ oxidoreductase | NAD + 1-Naphthalenemethanol <-> H+ + NADH + 1-Naphthaldehyde | cytosol | 1.1.1.1 | BCPNCO_17245 or BCPNCO_19285 or BCPNCO_19935 | -
(2-naphthyl)methanol:NAD+ oxidoreductase | NAD + (2-Naphthyl)methanol <-> H+ + NADH + 2-Naphthaldehyde | cytosol | 1.1.1.1 | BCPNCO_17245 or BCPNCO_19285 or BCPNCO_19935 | -
Trichloroethanol:NAD+ oxidoreductase | H+ + NADH + Chloral hydrate -> H2O + NAD + Trichloroethanol | cytosol | 1.1.1.1 | BCPNCO_17245 or BCPNCO_19285 or BCPNCO_19935 | -
3-isopropylmalate dehydrogenase | NAD + 3-Isopropylmalate -> CO2 + NADH + 4MOP | cytosol | 1.1.1.85 | BCPNCO_05145 or BCPNCO_16175 | -
4-Methyl-2-oxopentanoate decarboxylase | H+ + 4MOP -> CO2 + 3-Methylbutanal | cytosol | 4.1.1.1 | BCPNCO_19235 | -
alcophosphamide:NAD+ oxidoreductase | H+ + NADH + Aldophosphamide <-> NAD + Alcophosphamide | cytosol | 1.1.1.1 | BCPNCO_17245 or BCPNCO_19285 or BCPNCO_19935 | -
2-phenyl-1,3-propanediol monocarbamate:NAD+ oxidoreductase | NAD + 2-Phenyl-1,3-propanediol monocarbamate <-> H+ + NADH + 3-Carbamoyl-2-phenylpropionaldehyde | cytosol | 1.1.1.1 | BCPNCO_17245 or BCPNCO_19285 or BCPNCO_19935 | -
4-hydroxy-5-phenyltetrahydro-1,3-oxazin-2-one:NAD+ oxidoreductase | NAD + 4-Hydroxy-5-phenyltetrahydro-1,3-oxazin-2-one <-> H+ + NADH + 5-Phenyl-1,3-oxazinane-2,4-dione | cytosol | 1.1.1.1 | BCPNCO_17245 or BCPNCO_19285 or BCPNCO_19935 | -
trans-3-Chloro-2-propene-1-ol:NAD+ oxidoreductase | NAD + trans-3-Chloro-2-propene-1-ol <-> H+ + NADH + 3-Chloroallyl aldehyde | cytosol | 1.1.1.1 | BCPNCO_17245 or BCPNCO_19285 or BCPNCO_19935 | -
cis-3-Chloro-2-propene-1-ol:NAD+ oxidoreductase | NAD + cis-3-Chloro-2-propene-1-ol <-> H+ + NADH + cis-3-Chloroallyl aldehyde | cytosol | 1.1.1.1 | BCPNCO_17245 or BCPNCO_19285 or BCPNCO_19935 | -
glycine oxidase | O2 + Glycine -> H+ + H2O2 + Iminoglycine | cytosol | 1.4.3.3, 1.4.3.19 | - | -

Genes: BCPNCO_16165, BCPNCO_18665, BCPNCO_16195, BCPNCO_19235, BCPNCO_17245, BCPNCO_19285, BCPNCO_19935, BCPNCO_05145, BCPNCO_16175, BCPNCO_10105, BCPNCO_17050, BCPNCO_16855, BCPNCO_16860, BCPNCO_19415

Subsystem: butanol and isobutanol biosynthesis (engineered)